1870984.4 (emmamglass/ProbioticsAndWomensHealth): Phenylalanine, tyrosine and tryptophan biosynthesis
Organism: Anaerococcus mediterraneensis
5 reactions and 6 genes.
The model file names no subsystems; reactions are grouped by the subsystem or pathway that their identifiers have in BiGG, VMH, KEGG or MetaCyc, so a group may be only a fragment of its pathway.
Gene identifiers with a prefix, such as daa:AKL17_1428, appear to be sequence matches in KEGG and can belong to other species.

1. ANPRT (rxn38274_c), EC 2.4.2.18
   Anthranilate + PRPP → N-5-phosphoribosyl-anthranilate + PPi + H+  (cytosol)
   Genes: daa:AKL17_1428

2. L-arogenate:2-oxoglutarate aminotransferase (rxn37694_c), EC 2.6.1.57, 2.6.1.78
   Oxaloacetate + Pretyrosine ⇌ Prephenate + L-Aspartate  (cytosol)
   Genes: apr:Apre_1502 or mdv:C5Q96_00430

3. Prephenate Dehydratase (rxn33346_c), EC 4.2.1.51, 4.2.1.91
   H+ + Prephenate → H2O + CO2 + Phenylpyruvate  (cytosol)
   Genes: ful:C4N20_13790 or fva:FV113G1_16900

4. Chorismate Mutase (rxn33299_c), EC 5.4.99.5
   Chorismate → Prephenate  (cytosol)
   Genes: jar:G7057_06415

5. L-Arogenate hydro-lyase (decarboxylating) (rxn19253_c), EC 4.2.1.51, 4.2.1.91
   H+ + Pretyrosine → H2O + CO2 + L-Phenylalanine  (cytosol)
   Genes: ful:C4N20_13790 or fva:FV113G1_16900